Lysine degradation in an organism or community that the file does not name
Subsystem of bin79.mdl (vicru93/Community-scale-metabolic-modelling-in-AD), a genome-scale metabolic model of an organism or community that the file does not name. It holds 4 reactions and 8 genes.
The model file names no subsystems; reactions are grouped by the subsystem or pathway that their identifiers have in BiGG, VMH, KEGG or MetaCyc, so a group may be only a fragment of its pathway.

1. L-Lysine 2,3-aminomutase (rxn00321_c0), EC 5.4.3.2
   L-Lysine <=> L-beta-Lysine  (cytosol)
   Genes: bin79.fa_assembly.RAST.CDS.1574_mRNA and bin79.fa_assembly.RAST.CDS.1574

2. (3S)-3,6-Diaminohexanoate 5,6-aminomutase (rxn02344_c0), EC 5.4.3.3
   L-beta-Lysine <=> (3S,5S)-3,5-Diaminocaproate  (cytosol)
   Genes: bin79.fa_assembly.RAST.CDS.534 and bin79.fa_assembly.RAST.CDS.535

3. Butanoyl-CoA:acetoacetate CoA-transferase (rxn00994_c0), EC 2.8.3.9
   Butyrate + Acetoacetyl-CoA => Butyryl-CoA + Acetoacetate  (cytosol)
   Genes: (bin79.fa_assembly.RAST.CDS.567 and bin79.fa_assembly.RAST.CDS.567_mRNA) or (bin79.fa_assembly.RAST.CDS.568_mRNA and bin79.fa_assembly.RAST.CDS.568)

4. 6-Amino-2-oxohexanoate cyclation (rxn02916_c0)
   2-Oxo-6-aminocaproate => H2O + H+ + delta1-Piperideine-2-carboxylate  (cytosol)